One subsystem of AGORA 1.03 Bacillus atrophaeus ATCC 49822-1, a genome-scale metabolic model of Bacillus atrophaeus ATCC 49822-1: 9 reactions and 10 genes.

reaction | equation | compartment | EC | gene rule | PMID
N-acetylglutamate synthase | Acetyl-CoA + L-glutamate(1-) → N-acetyl-L-glutamate(2-) + CoA + H+ | cytosol | 2.3.1.1 | 743710.3.peg.3551 | -
Acetylornithine deacetylase, reversible | N(2)-acetyl-L-ornithine + H2O ⇌ acetate + Ornithine | cytosol | - | g.3133.peg.1684 or (g.3133.peg.1466 or g.3133.peg.2748) | -
L Citrulline N5 carbamoyldihydrolase | L-citrulline + H2O + 2 H+ ⇌ CO2 + Ammonium + Ornithine | cytosol | - | g.3133.peg.239 | -
ornithine carbamoyltransferase | Carbamoyl phosphate + Ornithine ⇌ L-citrulline + H+ + phosphate | cytosol | 2.1.3.3 | g.3133.peg.2051 | -
Ornithine Decarboxylase | H+ + Ornithine → CO2 + Putrescine | cytosol | 4.1.1.17 | g.3133.peg.74 | -
Spermidine Synthase | S-Adenosylmethioninamine + Putrescine → 5-Methylthioadenosine + H+ + Spermidine | cytosol | 2.5.1.16 | g.3133.peg.4201 | -
N-acetyl-g-glutamyl-phosphate reductase | 2-acetamido-5-oxopentanoate + NADP+ + phosphate ⇌ N-acetyl-L-gamma-glutamyl phosphate(3-) + H+ + NADPH | cytosol | 1.2.1.38 | 743710.3.peg.3550 | -
Arginase | L-argininium(1+) + H2O → Ornithine + Urea | cytosol | 3.5.3.1 | g.3133.peg.11 | -
L-Glutamate 5-Semialdehyde Dehydratase (Spontaneous) | L-Glutamate 5-semialdehyde → 1-Pyrroline-5-carboxylate + H2O + H+ | cytosol | - | unknown gene | -

Subsystem: Urea cycle